Path2Models BMID000000141416: Amino sugar and nucleotide sugar metabolism
Organism: Enterococcus faecalis (strain ATCC 700802 / V583)
34 reactions and 90 genes.
The model assigns no subsystems; reactions are grouped by the KEGG pathway of their KEGG reaction, so a group may be only a fragment of its pathway. Arrows are two-way because the pipeline did not curate directions.

reaction | equation | compartment | EC | gene rule | PMID
D-mannose 6-phosphate 1,6-phosphomutase | alpha-D-mannose 1-phosphate(2-) <=> D-mannopyranose 6-phosphate(2-) | intracellular | 5.4.2.8 | EF0677 or MetaCyc_GHI1_665_MONOMER or MetaCyc_GHI1_2375_MONOMER | -
Protein-N(pai)-phosphohistidine:sugar N(pai)-phosphotransferase | 2 H(+) + D-mannopyranose 6-phosphate(2-) + Protein histidine <=> D-mannopyranose + Protein N(pi)-phospho-L-histidine | intracellular | 2.7.1.69 | EF0019 or EF0020 or EF0021 or EF0022 or EF0455 or EF0457 or EF0552 or EF0554 or EF0555 or EF0815 or EF0816 or EF0817 or EF1801 or EF1802 or EF1803 or EF1804 or EF1952 or EF1953 or EF2977 or EF2978 or EF2979 or EF2980 or EF3029 or EF3030 or EF3031 or EF3136 or EF3137 or EF3138 or EF3139 or EF3210 or EF3211 or EF3212 or EF3213 | -
Protein-N(pai)-phosphohistidine:sugar N(pai)-phosphotransferase | 2 H(+) + alpha-D-glucose 6-phosphate(2-) + Protein histidine <=> D-glucopyranose + Protein N(pi)-phospho-L-histidine | intracellular | 2.7.1.69 | EF0028 or EF0958 or EF2438 | -
Protein-N(pai)-phosphohistidine:sugar N(pai)-phosphotransferase | 2 H(+) + N-acetyl-beta-muramate 6-phosphate + Protein histidine <=> N-acetylmuramate + Protein N(pi)-phospho-L-histidine | intracellular | 2.7.1.69 | EF0958 or EF2438 | -
Protein-N(pai)-phosphohistidine:sugar N(pai)-phosphotransferase | 2 H(+) + N-acetyl-D-glucosamine 6-phosphate + Protein histidine <=> N-acetyl-D-glucosamine + Protein N(pi)-phospho-L-histidine | intracellular | 2.7.1.69 | EF1516 | -
chitobiose N-acetylglucosaminohydrolase | N,N'-diacetylchitobiose + H2O <=> 2 N-acetyl-D-glucosamine | intracellular | 3.2.1.52 | EF0114 | -
ATP:D-mannose 6-phosphotransferase | H(+) + D-mannopyranose 6-phosphate(2-) + ADP <=> D-mannopyranose + ATP | intracellular | 2.7.1.1, 2.7.1.7 | EF0019 or EF0020 or EF0021 or EF0022 or EF0455 or EF0457 or EF0552 or EF0554 or EF0555 or EF0815 or EF0816 or EF0817 or EF1801 or EF1802 or EF1803 or EF1804 or EF1952 or EF1953 or EF2977 or EF2978 or EF2979 or EF2980 or EF3029 or EF3030 or EF3031 or EF3136 or EF3137 or EF3138 or EF3139 or EF3210 or EF3211 or EF3212 or EF3213 | -
D-mannose-6-phosphate aldose-ketose-isomerase | beta-D-fructofuranose 6-phosphate(2-) <=> D-mannopyranose 6-phosphate(2-) | intracellular | 5.3.1.8 | EF2589 or MetaCyc_GHI1_2534_MONOMER | -
UDP-glucose 4-epimerase | UDP-D-glucose(2-) <=> UDP-alpha-D-galactose | intracellular | 5.1.3.2 | EF0646 or EF1070 or EF2165 or EF2783 or MetaCyc_GHI1_1062_MONOMER or MetaCyc_GHI1_2716_MONOMER | -
UDP-glucose:alpha-D-galactose-1-phosphate uridylyltransferase | alpha-D-galactose 1-phosphate(2-) + UDP-D-glucose(2-) <=> alpha-D-glucose 1-phosphate(2-) + UDP-alpha-D-galactose | intracellular | 2.7.7.12 | EF1071 or EF2782 or MetaCyc_GHI1_1063_MONOMER or MetaCyc_GHI1_2715_MONOMER | -
alpha-D-Glucose 1-phosphate 1,6-phosphomutase | alpha-D-glucose 6-phosphate(2-) <=> alpha-D-glucose 1-phosphate(2-) | intracellular | 5.4.2.10, 5.4.2.2, 5.4.2.5, 5.4.2.6, 5.4.2.8 | EF2425 or MetaCyc_GHI1_665_MONOMER or MetaCyc_GHI1_2375_MONOMER | -
UTP:alpha-D-glucose-1-phosphate uridylyltransferase | H(+) + diphosphate(3-) + UDP-D-glucose(2-) <=> H(+) + UTP (3-) + alpha-D-glucose 1-phosphate(2-) | intracellular | 2.7.7.9 | EF1746 or MetaCyc_GHI1_1722_MONOMER | -
UTP:N-acetyl-alpha-D-glucosamine-1-phosphate uridylyltransferase | H(+) + diphosphate(3-) + UDP-N-acetyl-alpha-D-glucosamine(2-) <=> H(+) + UTP (3-) + N-acetyl-alpha-D-glucosamine 1-phosphate(2-) | intracellular | 2.7.7.23 | EF0059 or MetaCyc_GHI1_56_MONOMER | -
Acetyl-CoA:D-glucosamine-1-phosphate N-acetyltransferase | H(+) + CoA + N-acetyl-alpha-D-glucosamine 1-phosphate(2-) <=> acetyl-CoA(4-) + alpha-D-glucosamine 1-phosphate(1-) | intracellular | 2.3.1.157 | EF0059 or MetaCyc_GHI1_56_MONOMER | -
acetyl-CoA:D-glucosamine-6-phosphate N-acetyltransferase | H(+) + CoA + N-acetyl-D-glucosamine 6-phosphate <=> acetyl-CoA(4-) + 2-ammonio-2-deoxy-D-glucopyranose 6-phosphate(1-) | intracellular | 2.3.1.4 | EF1317 or EF3044 | -
L-glutamine:D-fructose-6-phosphate isomerase (deaminating) | L-glutamine zwitterion + beta-D-fructofuranose 6-phosphate(2-) <=> 2-ammonio-2-deoxy-D-glucopyranose 6-phosphate(1-) + L-glutamate | intracellular | 2.6.1.16 | EF2151 or EF0249 or EF0466 or MetaCyc_GHI1_2111_MONOMER | -
D-glucosamine-6-phosphate aminohydrolase (ketol isomerizing) | H2O + 2-ammonio-2-deoxy-D-glucopyranose 6-phosphate(1-) <=> NH4(+) + beta-D-fructofuranose 6-phosphate(2-) | intracellular | 3.5.99.6 | EF0466 or EF0249 or EF2151 or MetaCyc_GHI1_469_MONOMER | -
alpha-D-Glucose 6-phosphate ketol-isomerase | beta-D-fructofuranose 6-phosphate(2-) <=> alpha-D-glucose 6-phosphate(2-) | intracellular | 5.3.1.9 | EF1416 or MetaCyc_GHI1_1403_MONOMER | -
ATP:alpha-D-glucose 6-phosphotransferase | H(+) + alpha-D-glucose 6-phosphate(2-) + ADP <=> ATP + alpha-D-glucose | intracellular | 2.7.1.1, 2.7.1.2 | EF2788 | -
Polyphosphate:D-glucose 6-phosphotransferase | an oligophosphate + alpha-D-glucose <=> an oligophosphate + alpha-D-glucose 6-phosphate(2-) | intracellular | 2.7.1.63 | EF2788 | -
ATP:D-fructose 6-phosphotransferase | H(+) + ADP + beta-D-fructofuranose 6-phosphate(2-) <=> beta-D-fructofuranose + ATP | intracellular | 2.7.1.1, 2.7.1.4 | EF1179 | -
N-Acetyl-D-glucosamine-6-phosphate amidohydrolase | H2O + N-acetyl-D-glucosamine 6-phosphate <=> acetate + 2-ammonio-2-deoxy-D-glucopyranose 6-phosphate(1-) | intracellular | 3.5.1.25 | EF1317 or EF3044 or MetaCyc_GHI1_1302_MONOMER or MetaCyc_GHI1_2972_MONOMER | -
D-Glucosamine 1-phosphate 1,6-phosphomutase | alpha-D-glucosamine 1-phosphate(1-) <=> 2-ammonio-2-deoxy-D-glucopyranose 6-phosphate(1-) | intracellular | 5.4.2.10, 5.4.2.2 | MetaCyc_GHI1_665_MONOMER | -
UTP:alpha-D-galactose-1-phosphate uridylyltransferase | H(+) + diphosphate(3-) + UDP-alpha-D-galactose <=> H(+) + UTP (3-) + alpha-D-galactose 1-phosphate(2-) | intracellular | 2.7.7.10 | EF1071 or EF2782 | -
ATP:D-galactose 1-phosphotransferase | H(+) + alpha-D-galactose 1-phosphate(2-) + ADP <=> ATP + D-galactopyranose | intracellular | 2.7.1.6 | EF1069 | -
UDP-N-acetyl-D-glucosamine 2-epimerase | H2O + UDP-N-acetyl-alpha-D-glucosamine(2-) <=> H(+) + UDP + N-acetyl-alpha-D-mannosamine | intracellular | 3.2.1.-, 3.2.1.183, 5.1.3.14 | EF2917 or MetaCyc_GHI1_2851_MONOMER | -
ATP:N-acyl-D-mannosamine 6-phosphotransferase | H(+) + N-acetyl-D-mannosamine-6-phosphate + ADP <=> ATP + N-acetyl-alpha-D-mannosamine | intracellular | 2.7.1.59, 2.7.1.60 | MetaCyc_GHI1_2721_MONOMER | -
UDP-N-acetyl-D-glucosamine 2-epimerase | UDP-N-acetyl-alpha-D-glucosamine(2-) <=> UDP-N-acetyl-alpha-D-mannosamine | intracellular | 5.1.3.14 | EF2917 or MetaCyc_GHI1_2851_MONOMER | -
Phosphoenolpyruvate:UDP-N-acetyl-D-glucosamine 1-carboxyvinyl-transferase | UDP-N-acetyl-alpha-D-glucosamine(2-) + phosphoenolpyruvate <=> UDP-N-acetyl-3-O-(1-carboxylatovinyl)-alpha-D-glucosamine + phosphate | intracellular | 2.5.1.7 | EF1169 or EF2605 or MetaCyc_GHI1_2548_MONOMER or MetaCyc_GHI1_1159_MONOMER | -
UDP-N-acetylmuramate:NADP+ oxidoreductase | H(+) + NADH(2-) + UDP-N-acetyl-3-O-(1-carboxylatovinyl)-alpha-D-glucosamine <=> UDP-N-acetyl-alpha-D-muramate + NAD(+) | intracellular | 1.1.1.158 | EF2489 or EF2733 | -
UDP-N-acetylmuramate:NADP+ oxidoreductase | H(+) + UDP-N-acetyl-3-O-(1-carboxylatovinyl)-alpha-D-glucosamine + NADPH <=> NADP(+) + UDP-N-acetyl-alpha-D-muramate | intracellular | 1.1.1.158 | EF2489 or EF2733 or MetaCyc_GHI1_2670_MONOMER | -
N-Acetyl-D-glucosamine 6-phosphate 2-epimerase | N-acetyl-D-glucosamine 6-phosphate <=> N-acetyl-D-mannosamine-6-phosphate | intracellular | 5.1.3.9 | EF0069 or EF0540 or MetaCyc_GHI1_64_MONOMER or MetaCyc_GHI1_538_MONOMER | -
N-acetylmuramate 6-phosphate hydro-lyase (N-acetyl-D-glucosamine 6-phosphate forming) | (R)-lactate + N-acetyl-D-glucosamine 6-phosphate <=> N-acetyl-beta-muramate 6-phosphate + H2O | intracellular | 4.2.1.126 | EF0459 or EF2436 or MetaCyc_GHI1_462_MONOMER or MetaCyc_GHI1_2386_MONOMER | -
GTP:alpha-D-mannose-1-phosphate guanylyltransferase | H(+) + GTP + alpha-D-mannose 1-phosphate(2-) <=> diphosphate(3-) + GDP-alpha-D-mannose | intracellular | 2.7.7.13 | MetaCyc_GHI1_56_MONOMER | -

Genes: EF0028, EF0958, EF2438, EF1416, MetaCyc_GHI1_1403_MONOMER, EF2425, MetaCyc_GHI1_665_MONOMER, MetaCyc_GHI1_2375_MONOMER, EF2788, EF1746, MetaCyc_GHI1_1722_MONOMER, EF0019, EF0020, EF0021, EF0022, EF0455, EF0457, EF0552, EF0554, EF0555, EF0815, EF0816, EF0817, EF1801, EF1802, EF1803, EF1804, EF1952, EF1953, EF2977, EF2978, EF2979, EF2980, EF3029, EF3030, EF3031, EF3136, EF3137, EF3138, EF3139, EF3210, EF3211, EF3212, EF3213, EF1179, EF2589, MetaCyc_GHI1_2534_MONOMER, EF0677, EF0646, EF1070, EF2165, EF2783, MetaCyc_GHI1_1062_MONOMER, MetaCyc_GHI1_2716_MONOMER, EF1071, EF2782, MetaCyc_GHI1_1063_MONOMER, MetaCyc_GHI1_2715_MONOMER, EF1069, EF2151, EF0249, EF0466, MetaCyc_GHI1_2111_MONOMER, EF0059, MetaCyc_GHI1_56_MONOMER, EF2917, MetaCyc_GHI1_2851_MONOMER, MetaCyc_GHI1_469_MONOMER, EF1317, EF3044, MetaCyc_GHI1_1302_MONOMER, MetaCyc_GHI1_2972_MONOMER, EF1169, EF2605, MetaCyc_GHI1_2548_MONOMER, MetaCyc_GHI1_1159_MONOMER, EF2489, EF2733, MetaCyc_GHI1_2670_MONOMER, EF0069, EF0540, MetaCyc_GHI1_64_MONOMER, MetaCyc_GHI1_538_MONOMER, EF0459, EF2436, MetaCyc_GHI1_462_MONOMER, MetaCyc_GHI1_2386_MONOMER, EF0114, EF1516, MetaCyc_GHI1_2721_MONOMER